One subsystem of Gut microbiome atlas model msp_0131, a genome-scale metabolic model of Phascolarctobacterium faecium (metagenomic species pangenome msp_0131): 8 reactions.
The model file names no subsystems; reactions are grouped by the subsystem or pathway that their identifiers have in BiGG, VMH, KEGG or MetaCyc, so a group may be only a fragment of its pathway.

- H+ + H2CO3 ⇌ H2O + CO2 in the cytosol. Carbonic acid hydro-lyase (EC 4.2.1.1), no gene assigned.
- NADH + 2 H+ + Hydroxylamine → H2O + NAD + NH3 in the cytosol. Ammonia:(acceptor) oxidoreductase (EC 1.7.1.10, 1.7.99.1), no gene assigned.
- 2 H2O + R-CN ⇌ NH3 + Carboxylic acid in the cytosol. Nitrile aminohydrolase (EC 3.5.5.1, 3.5.5.2, 3.5.5.5, 3.5.5.7), no gene assigned.
- ADP + Carbamoylphosphate → ATP + H+ + Carbamate in the cytosol. ATP:carbamate phosphotransferase (EC 2.7.2.2), no gene assigned.
- 16 H2O + 16 ATP + N2 + 8 Reducedferredoxin ⇌ 16 ADP + 16 Phosphate + 2 NH3 + 6 H+ + 8 Oxidizedferredoxin + H2 in the cytosol. reduced ferredoxin:dinitrogen oxidoreductase (ATP-hydrolysing) (EC 1.18.6.1), no gene assigned.
- H2O + 3 NAD + NH4OH → 3 NADH + 3 H+ + Nitrite in the cytosol. ammonium-hydroxide:NADP+ oxidoreductase (EC 1.7.1.4), no gene assigned.
- 8 H+ + Nitrite + 6 Reducedferredoxin → 2 H2O + NH3 + 6 Oxidizedferredoxin in the cytosol. Ammonia:ferredoxin oxidoreductase (EC 1.7.7.1), no gene assigned.
- O2 + FMNH2 + Ethylnitronate → H2O + FMN + Acetaldehyde + Nitrite in the cytosol. ethylnitronate:oxygen 2-oxidoreductase (nitrite-forming) (EC 1.13.12.16), no gene assigned.

Subsystem: Nitrogen metabolism